Cofactor and Prosthetic Group Biosynthesis in Streptococcus sobrinus DSM 20742 ATCC 33478
Subsystem of EMBL GEMs Streptococcus sobrinus DSM 20742 ATCC 33478, a genome-scale metabolic model of Streptococcus sobrinus DSM 20742 ATCC 33478. It holds 67 reactions and 46 genes.
The model file names no subsystems; reactions are grouped by the subsystem or pathway that their identifiers have in BiGG, VMH, KEGG or MetaCyc, so a group may be only a fragment of its pathway.

1. 4-aminobenzoate synthase (ADCL), EC 4.1.3.38
   4-amino-4-deoxychorismate => 4-Aminobenzoate + H+ + Pyruvate  (cytosol)
   Genes: mltG [WP_002959102_1]

2. Dihydropteroate synthase (DHPS2), EC 2.5.1.15
   4-Aminobenzoate + 6-hydroxymethyl-dihydropterin pyrophosphate => Dihydropteroate + Diphosphate  (cytosol)
   Genes: folP [WP_002959258_1]

3. Dihydrofolate synthase (DHFS), EC 6.3.2.17
   ATP + Dihydropteroate + L-Glutamate => ADP + 7,8-Dihydrofolate + H+ + Phosphate  (cytosol)
   Genes: DK181_RS04790 [WP_002961141_1] or DK181_RS05375 [WP_002961629_1]

4. Dihydrofolate reductase (DHFR), EC 1.5.1.3
   7,8-Dihydrofolate + H+ + NADPH <=> NADP+ + 5,6,7,8-Tetrahydrofolate  (cytosol)
   Genes: DK181_RS05705 [WP_002961892_1]

5. 1-deoxy-D-xylulose 5-phosphate synthase (DXPS), EC 2.2.1.7
   Glyceraldehyde 3-phosphate + H+ + Pyruvate => CO2 + 1-deoxy-D-xylulose 5-phosphate  (cytosol)
   Genes: DK181_RS04010 [WP_002959700_1]

6. Pyridoxine 5'-phosphate synthase (PDX5PS)
   1-deoxy-D-xylulose 5-phosphate + NAD+ + O-Phospho-4-hydroxy-L-threonine => CO2 + H+ + 2 H2O + NADH + Pyridoxine 5'-phosphate + Phosphate  (cytosol)
   Genes: WP_019795258.1

7. Pyridoxine 5-phosphate phosphatase (PDXPP), EC 3.1.3.74
   H2O + Pyridoxine 5'-phosphate => Phosphate + Pyridoxine  (cytosol)
   Genes: DK181_RS02015 [WP_002959279_1] or DK181_RS03855 [WP_002963046_1]

8. Biotin synthase (BTS3r), EC 2.8.1.6
   Dethiobiotin + 2 Sulfur <=> Biotin + Hydrogen sulfide  (cytosol)

9. Erythrose 4-phosphate dehydrogenase (E4PD), EC 1.2.1.72
   D-Erythrose 4-phosphate + H2O + NAD+ <=> 4-Phospho-D-erythronate + 2 H+ + NADH  (cytosol)

10. Erythronate 4-phosphate (4per) dehydrogenase (PERD), EC 1.1.1.290
   4-Phospho-D-erythronate + NAD+ <=> H+ + NADH + 2-Oxo-3-hydroxy-4-phosphobutanoate  (cytosol)

11. O-Phospho-4-hydroxy-L-threonine:2-oxoglutarate aminotransferase (OHPBAT), EC 2.6.1.52
   L-Glutamate + 2-Oxo-3-hydroxy-4-phosphobutanoate <=> 2-Oxoglutarate + O-Phospho-4-hydroxy-L-threonine  (cytosol)
   Genes: serC [WP_002962522_1]

12. 4-Hydroxy-L-threonine synthase (4HTHRS), EC 4.2.3.1
   H2O + O-Phospho-4-hydroxy-L-threonine => 4-Hydroxy-L-threonine + Phosphate  (cytosol)
   Genes: thrC [WP_019773675_1]

13. 4-Hydroxy-L-threonine kinase (4HTHRK), EC 2.7.1
   4-Hydroxy-L-threonine + ATP => ADP + H+ + O-Phospho-4-hydroxy-L-threonine  (cytosol)

14. Flavin reductase (FLVR), EC 1.5.1.41
   H+ + NADPH + Riboflavin => NADP+ + Reduced riboflavin  (cytosol)
   Genes: DK181_RS08460 [WP_002962637_1]

15. Flavin reductase (NAD) (FLVRx), EC 1.5.1.41
   H+ + NADH + Riboflavin => NAD+ + Reduced riboflavin  (cytosol)
   Genes: DK181_RS08460 [WP_002962637_1]

16. Glutathione oxidoreductase (GTHOr), EC 1.8.1.7
   Oxidized glutathione + H+ + NADPH <=> 2 Reduced glutathione + NADP+  (cytosol)
   Genes: gorA [WP_002961140_1]

17. GTP cyclohydrolase I (GTPCI), EC 3.5.4.16
   GTP + H2O => 2-Amino-4-hydroxy-6-(erythro-1,2,3-trihydroxypropyl)dihydropteridine triphosphate + Formate + H+  (cytosol)
   Genes: queF [WP_002959219_1] or folE [WP_002959260_1]

18. Dihydroneopterin triphosphate pyrophosphatase (DNTPPA), EC 3.6.1.67
   2-Amino-4-hydroxy-6-(erythro-1,2,3-trihydroxypropyl)dihydropteridine triphosphate + H2O => Dihydroneopterin monophosphate + H+ + Diphosphate  (cytosol)
   Genes: DK181_RS06400 [WP_002961744_1] or cshA [WP_002962157_1]

19. Dihydroneopterin monophosphate dephosphorylase (DNMPPA), EC 3.6.1.-
   Dihydroneopterin monophosphate + H2O => Dihydroneopterin + Phosphate  (cytosol)
   Genes: cshA [WP_002962157_1]

20. Dihydroneopterin aldolase reversible (DHNPA2r), EC 4.1.2.25
   Dihydroneopterin <=> 6-hydroxymethyl dihydropterin + Glycolaldehyde  (cytosol)
   Genes: folB [WP_002959256_1]

21. 6-hydroxymethyl-dihydropterin pyrophosphokinase (HPPK2), EC 2.7.6.3
   6-hydroxymethyl dihydropterin + ATP => 6-hydroxymethyl-dihydropterin pyrophosphate + AMP + H+  (cytosol)
   Genes: folK [WP_002959253_1]

22. GTP diphosphokinase (GTPDPK), EC 2.7.6.5
   ATP + GTP => AMP + Guanosine 3'-diphosphate 5'-triphosphate + H+  (cytosol)
   Genes: DK181_RS10240 [WP_002960496_1] or yjbM [WP_002963163_1]

23. Guanosine 3'-diphosphate 5'-triphosphate 3'-diphosphatase (GDPTPDP), EC 3.1.7.2
   Guanosine 3'-diphosphate 5'-triphosphate + H2O => GTP + Diphosphate  (cytosol)

24. Hydroxyethylthiazole kinase (HETZK), EC 2.7.1.50
   4-Methyl-5-(2-hydroxyethyl)-thiazole + ATP => 4-Methyl-5-(2-phosphoethyl)-thiazole + ADP + H+  (cytosol)

25. Thiamine-phosphate diphosphorylase (TMPPP), EC 2.5.1.3
   2-Methyl-4-amino-5-hydroxymethylpyrimidine diphosphate + 4-Methyl-5-(2-phosphoethyl)-thiazole + H+ => Diphosphate + Thiamin monophosphate  (cytosol)

26. Thiamine-phosphate kinase (TMPK), EC 2.7.4.16
   ATP + Thiamin monophosphate => ADP + Thiamine diphosphate  (cytosol)

27. Hydroxymethylpyrimidine kinase (ATP) (HMPK1), EC 2.7.1.49
   4-Amino-5-hydroxymethyl-2-methylpyrimidine + ATP => 4-Amino-2-methyl-5-phosphomethylpyrimidine + ADP + H+  (cytosol)
   Genes: DK181_RS01040 [WP_002961177_1]

28. Phosphomethylpyrimidine kinase (PMPK), EC 2.7.4.7
   4-Amino-2-methyl-5-phosphomethylpyrimidine + ATP => 2-Methyl-4-amino-5-hydroxymethylpyrimidine diphosphate + ADP  (cytosol)
   Genes: DK181_RS01040 [WP_002961177_1]

29. 2-Methyl-4-amino-5-hydroxymethylpyrimidine diphosphatase (2MAHMP)
   2-Methyl-4-amino-5-hydroxymethylpyrimidine diphosphate + H2O => 4-Amino-2-methyl-5-phosphomethylpyrimidine + H+ + Phosphate  (cytosol)
   Genes: yidA [WP_002962978_1]

30. Isopentenyl-diphosphate D-isomerase (IPDDI), EC 5.3.3.2
   Isopentenyl diphosphate <=> Dimethylallyl diphosphate  (cytosol)
   Genes: fni [WP_019770606_1]

31. Dimethylallyltranstransferase (DMATT), EC 2.5.1.1
   Dimethylallyl diphosphate + Isopentenyl diphosphate => Geranyl diphosphate + Diphosphate  (cytosol)
   Genes: DK181_RS07365 [WP_002963101_1]

32. Geranyltranstransferase (GRTT), EC 2.5.1.10
   Geranyl diphosphate + Isopentenyl diphosphate => Farnesyl diphosphate + Diphosphate  (cytosol)
   Genes: DK181_RS07365 [WP_002963101_1]

33. Octaprenyl pyrophosphate synthase (OCTDPS), EC 2.5.1.90
   Farnesyl diphosphate + 5 Isopentenyl diphosphate => All-trans-Octaprenyl diphosphate + 5 Diphosphate  (cytosol)

34. 1,4-dihydroxy-2-naphthoate octaprenyltransferase (DHNAOT)
   1,4-Dihydroxy-2-naphthoate + All-trans-Octaprenyl diphosphate => 2-Demethylmenaquinone 8 + CO2 + H+ + Diphosphate  (cytosol)

35. S-adenosylmethione:2-demethylmenaquinone methyltransferase (AMMQT8_2)
   2-Demethylmenaquinone 8 + S-Adenosyl-L-methionine => S-Adenosyl-L-homocysteine + H+ + Menaquinone 8  (cytosol)

36. NAD diphosphatase (NADDP), EC 3.6.1.9
   H2O + NAD+ => AMP + 2 H+ + NMN  (cytosol)
   Genes: ligA [WP_002961729_1]

37. Nicotinamide-nucleotide adenylyltransferase (NMNAT), EC 2.7.7.18
   ATP + H+ + NMN => NAD+ + Diphosphate  (cytosol)
   Genes: DK181_RS02435 [WP_002960817_1] or DK181_RS04995 [WP_032798528_1]

38. NAD kinase (NADK), EC 2.7.1.23
   ATP + NAD+ => ADP + H+ + NADP+  (cytosol)
   Genes: DK181_RS05760 [WP_019771073_1]

39. NADP phosphatase (NADPPPS), EC 3.1.3.-
   H2O + NADP+ => NAD+ + Phosphate  (cytosol)

40. NAD synthase (nh3) (NADS1), EC 6.3.1.5
   ATP + Deamino-NAD+ + Ammonium => AMP + H+ + NAD+ + Diphosphate  (cytosol)
   Genes: nadE [WP_002959845_1] or mnmA [WP_002962482_1]

41. Nicotinamidase (NNAM), EC 3.5.1.19
   H2O + Nicotinamide => Nicotinate + Ammonium  (cytosol)
   Genes: DK181_RS01285 [WP_002962460_1] or DK181_RS02315 [WP_002962940_1]

42. Naphthoate synthase (NPHS), EC 4.1.3.36
   O-Succinylbenzoyl-CoA => CoA + 1,4-Dihydroxy-2-naphthoate  (cytosol)

43. Octanoate non-lipoylated apo domain ligase (OCTNLL)
   ATP + H+ + Octanoate (n-C8:0) => AMP + Octanoate (protein bound) + Diphosphate  (cytosol)
   Genes: DK181_RS03530 [WP_002960154_1]

44. Lipoate synthase (LIPOS)
   [4Fe-4S] iron-sulfur cluster + 2 S-Adenosyl-L-methionine + H+ + NAD+ + Octanoate (protein bound) => [2Fe-2S] iron-sulfur cluster + 2 5'-Deoxyadenosine + 2 Fe2+ + Lipoate (protein bound) + 2 L-Methionine + NADH  (cytosol)

45. Biotin synthase (BTS5)
   [2Fe-2S] iron-sulfur cluster + S-Adenosyl-L-methionine + Dethiobiotin => [2Fe-1S] desulfurated iron-sulfur cluster + Biotin + 5'-Deoxyadenosine + H+ + L-Methionine  (cytosol)

46. ISC [2Fe-2S] regeneration (I2FE2SR)
   [2Fe-1S] desulfurated iron-sulfur cluster + IscS with bound sulfur + IscU scaffold protein => 4 H+ + IscS sulfur acceptor protein + IscU with bound [2Fe-2S] cluster  (cytosol)
   Genes: sufU [WP_002961586_1] and DK181_RS05780 [WP_002963252_1]

47. ISC Cysteine desulfuration (ICYSDS)
   L-Cysteine + IscS sulfur acceptor protein => L-Alanine + IscS with bound sulfur  (cytosol)
   Genes: DK181_RS05780 [WP_002963252_1]

48. Alanine transaminase (ALATA_L2)
   L-Alanine + Pyridoxal 5'-phosphate => Pyridoxamine 5'-phosphate + Pyruvate  (cytosol)
   Genes: glyA [WP_002959184_1]

49. Hypothetical enyme (HYPOE), EC 3.1.3.74
   H2O + Pyridoxamine 5'-phosphate => Phosphate + Pyridoxamine  (cytosol)
   Genes: DK181_RS03855 [WP_002963046_1]

50. Pyridoxamine 5'-phosphate oxidase (PYAM5PO), EC 1.4.3.5
   H2O + O2 + Pyridoxamine 5'-phosphate => Hydrogen peroxide + Ammonium + Pyridoxal 5'-phosphate  (cytosol)

51. D-alanine transaminase (ALATA_D2)
   D-Alanine + Pyridoxal 5'-phosphate => Pyridoxamine 5'-phosphate + Pyruvate  (cytosol)
   Genes: glyA [WP_002959184_1]

52. Pyridoxal 5-phosphate phosphatase (PYDXPP), EC 3.1.3.74
   H2O + Pyridoxal 5'-phosphate => Phosphate + Pyridoxal  (cytosol)
   Genes: DK181_RS02015 [WP_002959279_1] or yidA [WP_002962978_1] or DK181_RS03855 [WP_002963046_1] or DK181_RS09830 [WP_028798435_1]

53. Pyridoxal kinase (PYDXK), EC 2.7.1.35
   ATP + Pyridoxal => ADP + H+ + Pyridoxal 5'-phosphate  (cytosol)

54. ISC [2Fe-2S] Synthesis II (I2FE2SS2)
   FADH2 + 2 Fe2+ + 2 IscS with bound sulfur + IscU with bound [2Fe-2S] cluster => FAD + 6 H+ + 2 IscS sulfur acceptor protein + IscU with two bound [2Fe-2S] clusters  (cytosol)
   Genes: sufU [WP_002961586_1] and DK181_RS05780 [WP_002963252_1]

55. ISC [4Fe-4S] Reduction (I4FE4SR)
   FADH2 + 2 H+ + IscU with two bound [2Fe-2S] clusters => FAD + IscU with bound [4Fe-4S] cluster  (cytosol)
   Genes: sufU [WP_002961586_1] and DK181_RS05780 [WP_002963252_1]

56. ISC [4Fe-4S] Transfer (I4FE4ST)
   4 H+ + IscU with bound [4Fe-4S] cluster => [4Fe-4S] iron-sulfur cluster + IscU scaffold protein  (cytosol)
   Genes: sufU [WP_002961586_1] and DK181_RS05780 [WP_002963252_1]

57. ISC [2Fe-2S] Transfer (I2FE2ST)
   4 H+ + IscU with bound [2Fe-2S] cluster => [2Fe-2S] iron-sulfur cluster + IscU scaffold protein  (cytosol)
   Genes: sufU [WP_002961586_1] and DK181_RS05780 [WP_002963252_1]

58. 5'-deoxyadenosine nuclosidase (5DOAN)
   5'-Deoxyadenosine + H2O => 5'-deoxyribose + Adenine  (cytosol)
   Genes: DK181_RS08195 [WP_002959829_1]

59. Pantothenate kinase (PNTK), EC 2.7.1.33
   ATP + (R)-Pantothenate => D-4'-Phosphopantothenate + ADP + H+  (cytosol)
   Genes: coaA [WP_002961520_1] or udk [WP_002962953_1]

60. Phosphopantothenate-cysteine ligase (PPNCL2), EC 6.3.2.5
   D-4'-Phosphopantothenate + CTP + L-Cysteine => N-((R)-4-Phosphopantothenoyl)-L-cysteine + CMP + H+ + Diphosphate  (cytosol)
   Genes: coaC [WP_002960632_1] or DK181_RS04480 [WP_002960633_1]

61. Phosphopantothenoylcysteine decarboxylase (PPCDC), EC 4.1.1.36
   N-((R)-4-Phosphopantothenoyl)-L-cysteine + H+ => CO2 + Pantetheine 4'-phosphate  (cytosol)
   Genes: coaC [WP_002960632_1] or DK181_RS04480 [WP_002960633_1]

62. Pantetheine-phosphate adenylyltransferase (PTPATi), EC 2.7.7.3
   ATP + H+ + Pantetheine 4'-phosphate => Dephospho-CoA + Diphosphate  (cytosol)
   Genes: coaD [WP_002962602_1]

63. Dephospho-CoA kinase (DPCOAK), EC 2.7.1.24
   ATP + Dephospho-CoA => ADP + CoA + H+  (cytosol)
   Genes: WP_019795665.1

64. Riboflavin kinase (RBFK), EC 2.7.1.26
   ATP + Riboflavin => ADP + FMN + H+  (cytosol)
   Genes: WP_080651895.1

65. FMN adenylyltransferase (FMNAT), EC 2.7.7.2
   ATP + FMN + H+ => FAD + Diphosphate  (cytosol)
   Genes: WP_080651895.1

66. FMN reductase (FMNRx), EC 1.5.1.42
   FMN + H+ + NADH => Reduced FMN + NAD+  (cytosol)

67. Ribosylnicotinamide kinase (RNMK), EC 2.7.1.22
   ATP + N Ribosylnicotinamide C11H15N2O5 => ADP + H+ + NMN  (cytosol)
   Genes: DK181_RS04995 [WP_032798528_1]